myb71 (jotech/gapseq): 2,4-dinitrotoluene degradation
Organism: an organism or community that the file does not name
3 reactions and 16 genes.

1. 2-Methyl-3-oxopropanoate:NAD+ oxidoreductase (CoA-propanoylating) (rxn00671_c0), EC 1.2.1.27
   NAD + CoA + 3-Oxo-2-methylpropanoate => CO2 + NADH + Propionyl-CoA  (cytosol)
   Genes: MYb71_1_209 or MYb71_1_2136 or MYb71_1_215 or MYb71_1_2166 or MYb71_1_2357 or MYb71_1_2579 or MYb71_1_410 or MYb71_1_601 or MYb71_1_948 or MYb71_2_1016 or MYb71_2_1409 or MYb71_2_1903 or MYb71_2_2113 or MYb71_2_260 or MYb71_2_451 or MYb71_2_757

2. 3-Oxopropanoate:NAD+ oxidoreductase (decarboxylating, CoA-acetylating) (rxn02424_c0), EC 1.2.1.27
   H2O + NAD + CoA + 3-Oxo-2-methylpropanoate => H+ + NADH + H2CO3 + Propionyl-CoA  (cytosol)
   Genes: MYb71_1_209 or MYb71_1_2136 or MYb71_1_215 or MYb71_1_2166 or MYb71_1_2357 or MYb71_1_2579 or MYb71_1_410 or MYb71_1_601 or MYb71_1_948 or MYb71_2_1016 or MYb71_2_1409 or MYb71_2_1903 or MYb71_2_2113 or MYb71_2_260 or MYb71_2_451 or MYb71_2_757

3. (S)-Methylmalonate semialdehyde:NAD+ oxidoreductase (CoA-propanoylating) (rxn15094_c0), EC 1.2.1.27
   NAD + CoA + (2S)-2-methyl-3-oxopropanoate => CO2 + NADH + Propionyl-CoA  (cytosol)
   Genes: MYb71_1_209 or MYb71_1_2136 or MYb71_1_215 or MYb71_1_2166 or MYb71_1_2357 or MYb71_1_2579 or MYb71_1_410 or MYb71_1_601 or MYb71_1_948 or MYb71_2_1016 or MYb71_2_1409 or MYb71_2_1903 or MYb71_2_2113 or MYb71_2_260 or MYb71_2_451 or MYb71_2_757